Reactions with no subsystem in Homo sapiens (part 85 of 108)
Subsystem of ecHuman-integrated (HanhanXioyoge/ECOMAP), a genome-scale metabolic model of Homo sapiens. It holds 26638 reactions and 2328 genes.

19256. MAR06843_EXP_6, EC 2.4.1.17
   3,5-diiodo-L-thyronine + UDP-glucuronate => 3,5-diiodo-L-thyronine-beta-D-glucuronoside + H+ + UDP  (endoplasmic reticulum)
   Genes: UGT1A6

19257. MAR06843_EXP_7, EC 2.4.1.17
   3,5-diiodo-L-thyronine + UDP-glucuronate => 3,5-diiodo-L-thyronine-beta-D-glucuronoside + H+ + UDP  (endoplasmic reticulum)
   Genes: UGT3A2

19258. MAR06843_EXP_8, EC 2.4.1.17
   3,5-diiodo-L-thyronine + UDP-glucuronate => 3,5-diiodo-L-thyronine-beta-D-glucuronoside + H+ + UDP  (endoplasmic reticulum)
   Genes: UGT2B7

19259. MAR06843_EXP_9, EC 2.4.1.17
   3,5-diiodo-L-thyronine + UDP-glucuronate => 3,5-diiodo-L-thyronine-beta-D-glucuronoside + H+ + UDP  (endoplasmic reticulum)
   Genes: UGT2A1

19260. MAR06849_EXP_1, EC 1.97.1.10
   3,5-diiodo-L-thyronine + NADPH => 3-monoiodo-L-thyronine + iodide + NADP+  (endoplasmic reticulum)
   Genes: DIO2

19261. Steryl-Sulfatase (reversible), EC 3.1.6.2
   3-monoiodo-L-thyronine + H+ + sulfate => 3-monoiodo-L-thyronine-4-O-sulfate + H2O  (endoplasmic reticulum)
   Genes: STS

19262. Steryl-Sulfatase, EC 3.1.6.2
   3-monoiodo-L-thyronine-4-O-sulfate + H2O => 3-monoiodo-L-thyronine + H+ + sulfate  (endoplasmic reticulum)
   Genes: STS

19263. (reversible), EC 1.97.1.10
   3-monoiodo-L-thyronine + iodide + NADP+ => 3,5-diiodo-L-thyronine + NADPH  (endoplasmic reticulum)
   Genes: DIO2

19264. MAR06849_EXP_2, EC 1.97.1.10
   3,5-diiodo-L-thyronine + NADPH => 3-monoiodo-L-thyronine + iodide + NADP+  (endoplasmic reticulum)
   Genes: DIO1

19265. (reversible), EC 1.97.1.10
   3-monoiodo-L-thyronine + iodide + NADP+ => 3,5-diiodo-L-thyronine + NADPH  (endoplasmic reticulum)
   Genes: DIO1

19266. 3,3',5-triiodo-L-thyronine,iodide:acceptor oxidoreductase (iodinating), EC 1.97.1.10
   iodide + NADP+ + triiodothyronine => NADPH + thyroxine  (endoplasmic reticulum)
   Genes: DIO2

19267. MAR06801_EXP_1, EC 2.4.1.17
   thyroxine + UDP-glucuronate => 3,5,3,5-tetraiodo-L-thyronine-beta-D-glucuronoside + H+ + UDP  (endoplasmic reticulum)
   Genes: UGT2B10

19268. MAR06801_EXP_10, EC 2.4.1.17
   thyroxine + UDP-glucuronate => 3,5,3,5-tetraiodo-L-thyronine-beta-D-glucuronoside + H+ + UDP  (endoplasmic reticulum)
   Genes: UGT2B15

19269. MAR06801_EXP_11, EC 2.4.1.17
   thyroxine + UDP-glucuronate => 3,5,3,5-tetraiodo-L-thyronine-beta-D-glucuronoside + H+ + UDP  (endoplasmic reticulum)
   Genes: UGT2B17

19270. MAR06801_EXP_12, EC 2.4.1.17
   thyroxine + UDP-glucuronate => 3,5,3,5-tetraiodo-L-thyronine-beta-D-glucuronoside + H+ + UDP  (endoplasmic reticulum)
   Genes: UGT2B11

19271. MAR06801_EXP_13, EC 2.4.1.17
   thyroxine + UDP-glucuronate => 3,5,3,5-tetraiodo-L-thyronine-beta-D-glucuronoside + H+ + UDP  (endoplasmic reticulum)
   Genes: UGT1A5

19272. MAR06801_EXP_14, EC 2.4.1.17
   thyroxine + UDP-glucuronate => 3,5,3,5-tetraiodo-L-thyronine-beta-D-glucuronoside + H+ + UDP  (endoplasmic reticulum)
   Genes: UGT1A9

19273. MAR06801_EXP_15, EC 2.4.1.17
   thyroxine + UDP-glucuronate => 3,5,3,5-tetraiodo-L-thyronine-beta-D-glucuronoside + H+ + UDP  (endoplasmic reticulum)
   Genes: UGT1A1

19274. MAR06801_EXP_16, EC 2.4.1.17
   thyroxine + UDP-glucuronate => 3,5,3,5-tetraiodo-L-thyronine-beta-D-glucuronoside + H+ + UDP  (endoplasmic reticulum)
   Genes: UGT1A8

19275. MAR06801_EXP_17, EC 2.4.1.17
   thyroxine + UDP-glucuronate => 3,5,3,5-tetraiodo-L-thyronine-beta-D-glucuronoside + H+ + UDP  (endoplasmic reticulum)
   Genes: UGT1A10

19276. MAR06801_EXP_18, EC 2.4.1.17
   thyroxine + UDP-glucuronate => 3,5,3,5-tetraiodo-L-thyronine-beta-D-glucuronoside + H+ + UDP  (endoplasmic reticulum)
   Genes: UGT1A3

19277. MAR06801_EXP_19, EC 2.4.1.17
   thyroxine + UDP-glucuronate => 3,5,3,5-tetraiodo-L-thyronine-beta-D-glucuronoside + H+ + UDP  (endoplasmic reticulum)
   Genes: UGT1A7

19278. MAR06801_EXP_2, EC 2.4.1.17
   thyroxine + UDP-glucuronate => 3,5,3,5-tetraiodo-L-thyronine-beta-D-glucuronoside + H+ + UDP  (endoplasmic reticulum)
   Genes: UGT2A3

19279. MAR06801_EXP_20, EC 2.4.1.17
   thyroxine + UDP-glucuronate => 3,5,3,5-tetraiodo-L-thyronine-beta-D-glucuronoside + H+ + UDP  (endoplasmic reticulum)
   Genes: UGT1A4

19280. MAR06801_EXP_3, EC 2.4.1.17
   thyroxine + UDP-glucuronate => 3,5,3,5-tetraiodo-L-thyronine-beta-D-glucuronoside + H+ + UDP  (endoplasmic reticulum)
   Genes: UGT2B28

19281. MAR06801_EXP_4, EC 2.4.1.17
   thyroxine + UDP-glucuronate => 3,5,3,5-tetraiodo-L-thyronine-beta-D-glucuronoside + H+ + UDP  (endoplasmic reticulum)
   Genes: UGT3A1

19282. MAR06801_EXP_5, EC 2.4.1.17
   thyroxine + UDP-glucuronate => 3,5,3,5-tetraiodo-L-thyronine-beta-D-glucuronoside + H+ + UDP  (endoplasmic reticulum)
   Genes: UGT2B4

19283. MAR06801_EXP_6, EC 2.4.1.17
   thyroxine + UDP-glucuronate => 3,5,3,5-tetraiodo-L-thyronine-beta-D-glucuronoside + H+ + UDP  (endoplasmic reticulum)
   Genes: UGT1A6

19284. MAR06801_EXP_7, EC 2.4.1.17
   thyroxine + UDP-glucuronate => 3,5,3,5-tetraiodo-L-thyronine-beta-D-glucuronoside + H+ + UDP  (endoplasmic reticulum)
   Genes: UGT3A2

19285. MAR06801_EXP_8, EC 2.4.1.17
   thyroxine + UDP-glucuronate => 3,5,3,5-tetraiodo-L-thyronine-beta-D-glucuronoside + H+ + UDP  (endoplasmic reticulum)
   Genes: UGT2B7

19286. MAR06801_EXP_9, EC 2.4.1.17
   thyroxine + UDP-glucuronate => 3,5,3,5-tetraiodo-L-thyronine-beta-D-glucuronoside + H+ + UDP  (endoplasmic reticulum)
   Genes: UGT2A1

19287. 3,3',5-triiodo-L-thyronine,iodide:acceptor oxidoreductase (iodinating) (reversible), EC 1.97.1.10
   NADPH + thyroxine => iodide + NADP+ + triiodothyronine  (endoplasmic reticulum)
   Genes: DIO2

19288. 3,3',5-triiodo-L-thyronine,iodide:acceptor oxidoreductase (iodinating), EC 1.97.1.10
   iodide + NADP+ + triiodothyronine => NADPH + thyroxine  (endoplasmic reticulum)
   Genes: DIO1

19289. 3,3',5-triiodo-L-thyronine,iodide:acceptor oxidoreductase (iodinating) (reversible), EC 1.97.1.10
   NADPH + thyroxine => iodide + NADP+ + triiodothyronine  (endoplasmic reticulum)
   Genes: DIO1

19290. Steryl-Sulfatase (reversible), EC 3.1.6.2
   17alpha-hydroxypregnenolone + H+ + sulfate => 17alpha-hydroxypregnenolone sulfate + H2O  (endoplasmic reticulum)
   Genes: STS

19291. Steryl-Sulfatase, EC 3.1.6.2
   17alpha-hydroxypregnenolone sulfate + H2O => 17alpha-hydroxypregnenolone + H+ + sulfate  (endoplasmic reticulum)
   Genes: STS

19292. MAR01960_EXP_1, EC 1.14.99.-
   17alpha-hydroxypregnenolone + NADPH + O2 => acetate + dehydroepiandrosterone + H2O + NADP+  (endoplasmic reticulum)
   Genes: CYP17A1

19293. (reversible), EC 1.14.99.-
   acetate + dehydroepiandrosterone + H2O + NADP+ => 17alpha-hydroxypregnenolone + NADPH + O2  (endoplasmic reticulum)
   Genes: CYP17A1

19294. MAR01960_EXP_2, EC 1.14.99.-
   17alpha-hydroxypregnenolone + NADPH + O2 => acetate + dehydroepiandrosterone + H2O + NADP+  (endoplasmic reticulum)
   Genes: BCO2

19295. (reversible), EC 1.14.99.-
   acetate + dehydroepiandrosterone + H2O + NADP+ => 17alpha-hydroxypregnenolone + NADPH + O2  (endoplasmic reticulum)
   Genes: BCO2

19296. MAR07936, EC 1.14.99.9
   17alpha-hydroxypregnenolone + H+ + NADPH + 0.5 O2 => acetaldehyde + dehydroepiandrosterone + H2O + NADP+  (endoplasmic reticulum)
   Genes: CYP17A1

19297. dehydroepiandrosterone:NAD+ oxidoreductase, EC 1.1.1.145
   dehydroepiandrosterone + NAD+ => 5-androstene-3,17-dione + H+ + NADH  (endoplasmic reticulum)
   Genes: HSD3B1

19298. MAR01971_EXP_1, EC 5.3.3.1
   5-androstene-3,17-dione + H+ + NAD+ => 4-androstene-3,17-dione + NADH  (endoplasmic reticulum)
   Genes: HSD3B1

19299. testosterone:NADP+ 17-oxidoreductase, EC 1.1.1.62, 1.1.1.64
   4-androstene-3,17-dione + H+ + NADPH => NADP+ + testosterone  (endoplasmic reticulum)
   Genes: HSD17B6

19300. dihydrotestosterone:NADP+ delta4-oxidoreductase, EC 1.3.1.22
   H+ + NADPH + testosterone => 5-alpha-dihydrotestosterone + NADP+  (endoplasmic reticulum)
   Genes: SRD5A3

19301. MAR02024_EXP_1, EC 1.1.1.145
   5-alpha-dihydrotestosterone + NADH => androstenediol + H+ + NAD+  (endoplasmic reticulum)
   Genes: HSD3B1

19302. (reversible), EC 1.1.1.145
   androstenediol + H+ + NAD+ => 5-alpha-dihydrotestosterone + NADH  (endoplasmic reticulum)
   Genes: HSD3B1

19303. MAR02024_EXP_2, EC 1.1.1.145
   5-alpha-dihydrotestosterone + NADH => androstenediol + H+ + NAD+  (endoplasmic reticulum)
   Genes: HSD3B2

19304. (reversible), EC 1.1.1.145
   androstenediol + H+ + NAD+ => 5-alpha-dihydrotestosterone + NADH  (endoplasmic reticulum)
   Genes: HSD3B2

19305. Steryl-Sulfatase, EC 3.1.6.2
   5-alpha-dihydrotestosterone + H+ + sulfate => 5alpha-dihydrotestosterone-sulfate + H2O  (endoplasmic reticulum)
   Genes: STS

19306. Steryl-Sulfatase (reversible), EC 3.1.6.2
   5alpha-dihydrotestosterone-sulfate + H2O => 5-alpha-dihydrotestosterone + H+ + sulfate  (endoplasmic reticulum)
   Genes: STS

19307. MAR07987_EXP_1, EC 2.4.1.17
   5-alpha-dihydrotestosterone + UDP-glucuronate => 5alpha-dihydrotestosterone-glucuronide + UDP  (endoplasmic reticulum)
   Genes: UGT2B28

19308. MAR07987_EXP_2, EC 2.4.1.17
   5-alpha-dihydrotestosterone + UDP-glucuronate => 5alpha-dihydrotestosterone-glucuronide + UDP  (endoplasmic reticulum)
   Genes: UGT2B4

19309. MAR07987_EXP_3, EC 2.4.1.17
   5-alpha-dihydrotestosterone + UDP-glucuronate => 5alpha-dihydrotestosterone-glucuronide + UDP  (endoplasmic reticulum)
   Genes: UGT1A1

19310. MAR07987_EXP_4, EC 2.4.1.17
   5-alpha-dihydrotestosterone + UDP-glucuronate => 5alpha-dihydrotestosterone-glucuronide + UDP  (endoplasmic reticulum)
   Genes: UGT1A8

19311. MAR07987_EXP_5, EC 2.4.1.17
   5-alpha-dihydrotestosterone + UDP-glucuronate => 5alpha-dihydrotestosterone-glucuronide + UDP  (endoplasmic reticulum)
   Genes: UGT1A10

19312. Steryl-Sulfatase, EC 3.1.6.2
   androsterone + H+ + sulfate => androsterone sulfate + H2O  (endoplasmic reticulum)
   Genes: STS

19313. Steryl-Sulfatase (reversible), EC 3.1.6.2
   androsterone sulfate + H2O => androsterone + H+ + sulfate  (endoplasmic reticulum)
   Genes: STS

19314. UDPglucuronate beta-D-glucuronosyltransferase(acceptor-unspecific), EC 2.4.1.17
   androsterone + UDP-glucuronate => androsterone-glucuronide + UDP  (endoplasmic reticulum)
   Genes: UGT2B28

19315. UDPglucuronate beta-D-glucuronosyltransferase(acceptor-unspecific), EC 2.4.1.17
   androsterone + UDP-glucuronate => androsterone-glucuronide + UDP  (endoplasmic reticulum)
   Genes: UGT2B7

19316. UDPglucuronate beta-D-glucuronosyltransferase(acceptor-unspecific), EC 2.4.1.17
   androsterone + UDP-glucuronate => androsterone-glucuronide + UDP  (endoplasmic reticulum)
   Genes: UGT2B17

19317. UDPglucuronate beta-D-glucuronosyltransferase(acceptor-unspecific), EC 2.4.1.17
   androsterone + UDP-glucuronate => androsterone-glucuronide + UDP  (endoplasmic reticulum)
   Genes: UGT1A1

19318. UDPglucuronate beta-D-glucuronosyltransferase(acceptor-unspecific), EC 2.4.1.17
   androsterone + UDP-glucuronate => androsterone-glucuronide + UDP  (endoplasmic reticulum)
   Genes: UGT1A8

19319. UDPglucuronate beta-D-glucuronosyltransferase(acceptor-unspecific), EC 2.4.1.17
   androsterone + UDP-glucuronate => androsterone-glucuronide + UDP  (endoplasmic reticulum)
   Genes: UGT1A10

19320. MAR07970, EC 1.1.1.270
   androsterone + H+ + NADPH + 1.5 O2 => 16alpha-hydroxydehydroepiandrosterone + 2 H2O + NADP+  (endoplasmic reticulum)
   Genes: HSD17B7

19321. MAR07971_EXP_1, EC 5.3.3.1
   16alpha-hydroxydehydroepiandrosterone + H+ + NADH => 5alpha-androstane-3,17-dione + H2O + NAD+  (endoplasmic reticulum)
   Genes: HSD3B1

19322. 5alpha-androstane-3,17-dione:NADP+ delta4-oxidoreductase (reversible), EC 1.3.1.22
   5alpha-androstane-3,17-dione + NADP+ => 4-androstene-3,17-dione + H+ + NADPH  (endoplasmic reticulum)
   Genes: SRD5A3

19323. testosterone:NADP+ 17-oxidoreductase, EC 1.1.1.62, 1.1.1.64
   4-androstene-3,17-dione + H+ + NADPH => NADP+ + testosterone  (endoplasmic reticulum)
   Genes: HSD17B2

19324. dihydrotestosterone:NADP+ delta4-oxidoreductase, EC 1.3.1.22
   H+ + NADPH + testosterone => 5-alpha-dihydrotestosterone + NADP+  (endoplasmic reticulum)
   Genes: SRD5A1

19325. dihydrotestosterone:NADP+ delta4-oxidoreductase, EC 1.3.1.22
   H+ + NADPH + testosterone => 5-alpha-dihydrotestosterone + NADP+  (endoplasmic reticulum)
   Genes: SRD5A2

19326. MAR07941_EXP_1
   NADPH + 2 O2 + testosterone => estradiol-17beta + formate + 2 H2O + NADP+  (endoplasmic reticulum)
   Genes: CYP3A43

19327. MAR07941_EXP_10
   NADPH + 2 O2 + testosterone => estradiol-17beta + formate + 2 H2O + NADP+  (endoplasmic reticulum)
   Genes: CYP2C8

19328. MAR07941_EXP_11
   NADPH + 2 O2 + testosterone => estradiol-17beta + formate + 2 H2O + NADP+  (endoplasmic reticulum)
   Genes: CYP1A1

19329. MAR07941_EXP_12
   NADPH + 2 O2 + testosterone => estradiol-17beta + formate + 2 H2O + NADP+  (endoplasmic reticulum)
   Genes: CYP1A2

19330. MAR07941_EXP_13
   NADPH + 2 O2 + testosterone => estradiol-17beta + formate + 2 H2O + NADP+  (endoplasmic reticulum)
   Genes: CYP4B1

19331. MAR07941_EXP_14
   NADPH + 2 O2 + testosterone => estradiol-17beta + formate + 2 H2O + NADP+  (endoplasmic reticulum)
   Genes: CYP2U1

19332. MAR07941_EXP_15
   NADPH + 2 O2 + testosterone => estradiol-17beta + formate + 2 H2O + NADP+  (endoplasmic reticulum)
   Genes: CYP3A4

19333. MAR07941_EXP_16
   NADPH + 2 O2 + testosterone => estradiol-17beta + formate + 2 H2O + NADP+  (endoplasmic reticulum)
   Genes: CYP3A7

19334. MAR07941_EXP_17
   NADPH + 2 O2 + testosterone => estradiol-17beta + formate + 2 H2O + NADP+  (endoplasmic reticulum)
   Genes: CYP2S1

19335. MAR07941_EXP_18
   NADPH + 2 O2 + testosterone => estradiol-17beta + formate + 2 H2O + NADP+  (endoplasmic reticulum)
   Genes: CYP4F11

19336. MAR07941_EXP_19
   NADPH + 2 O2 + testosterone => estradiol-17beta + formate + 2 H2O + NADP+  (endoplasmic reticulum)
   Genes: CYP4Z1

19337. MAR07941_EXP_2
   NADPH + 2 O2 + testosterone => estradiol-17beta + formate + 2 H2O + NADP+  (endoplasmic reticulum)
   Genes: CYP2D6

19338. MAR07941_EXP_20
   NADPH + 2 O2 + testosterone => estradiol-17beta + formate + 2 H2O + NADP+  (endoplasmic reticulum)
   Genes: CYP4F12

19339. MAR07941_EXP_21
   NADPH + 2 O2 + testosterone => estradiol-17beta + formate + 2 H2O + NADP+  (endoplasmic reticulum)
   Genes: CYP4X1

19340. MAR07941_EXP_22
   NADPH + 2 O2 + testosterone => estradiol-17beta + formate + 2 H2O + NADP+  (endoplasmic reticulum)
   Genes: CYP4F8

19341. MAR07941_EXP_23
   NADPH + 2 O2 + testosterone => estradiol-17beta + formate + 2 H2O + NADP+  (endoplasmic reticulum)
   Genes: CYP2B6

19342. MAR07941_EXP_24
   NADPH + 2 O2 + testosterone => estradiol-17beta + formate + 2 H2O + NADP+  (endoplasmic reticulum)
   Genes: CYP2F1

19343. MAR07941_EXP_25
   NADPH + 2 O2 + testosterone => estradiol-17beta + formate + 2 H2O + NADP+  (endoplasmic reticulum)
   Genes: CYP2A13

19344. MAR07941_EXP_26
   NADPH + 2 O2 + testosterone => estradiol-17beta + formate + 2 H2O + NADP+  (endoplasmic reticulum)
   Genes: CYP2A7

19345. MAR07941_EXP_27
   NADPH + 2 O2 + testosterone => estradiol-17beta + formate + 2 H2O + NADP+  (endoplasmic reticulum)
   Genes: CYP2A6

19346. MAR07941_EXP_3
   NADPH + 2 O2 + testosterone => estradiol-17beta + formate + 2 H2O + NADP+  (endoplasmic reticulum)
   Genes: CYP3A5

19347. MAR07941_EXP_4
   NADPH + 2 O2 + testosterone => estradiol-17beta + formate + 2 H2O + NADP+  (endoplasmic reticulum)
   Genes: CYP2C18

19348. MAR07941_EXP_5
   NADPH + 2 O2 + testosterone => estradiol-17beta + formate + 2 H2O + NADP+  (endoplasmic reticulum)
   Genes: CYP2E1

19349. MAR07941_EXP_6
   NADPH + 2 O2 + testosterone => estradiol-17beta + formate + 2 H2O + NADP+  (endoplasmic reticulum)
   Genes: CYP2J2

19350. MAR07941_EXP_7
   NADPH + 2 O2 + testosterone => estradiol-17beta + formate + 2 H2O + NADP+  (endoplasmic reticulum)
   Genes: CYP19A1

19351. MAR07941_EXP_8
   NADPH + 2 O2 + testosterone => estradiol-17beta + formate + 2 H2O + NADP+  (endoplasmic reticulum)
   Genes: CYP1B1

19352. MAR07941_EXP_9
   NADPH + 2 O2 + testosterone => estradiol-17beta + formate + 2 H2O + NADP+  (endoplasmic reticulum)
   Genes: CYP2C9

19353. MAR07957_EXP_1, EC 1.14.14.1
   H+ + NADPH + O2 + testosterone => 19-hydroxytestosterone + H2O + NADP+  (endoplasmic reticulum)
   Genes: CYP3A43

19354. MAR07957_EXP_10, EC 1.14.14.1
   H+ + NADPH + O2 + testosterone => 19-hydroxytestosterone + H2O + NADP+  (endoplasmic reticulum)
   Genes: CYP2C8

19355. MAR07957_EXP_11, EC 1.14.14.1
   H+ + NADPH + O2 + testosterone => 19-hydroxytestosterone + H2O + NADP+  (endoplasmic reticulum)
   Genes: CYP1A1

19356. MAR07957_EXP_12, EC 1.14.14.1
   H+ + NADPH + O2 + testosterone => 19-hydroxytestosterone + H2O + NADP+  (endoplasmic reticulum)
   Genes: CYP1A2

19357. MAR07957_EXP_13, EC 1.14.14.1
   H+ + NADPH + O2 + testosterone => 19-hydroxytestosterone + H2O + NADP+  (endoplasmic reticulum)
   Genes: CYP4B1

19358. MAR07957_EXP_14, EC 1.14.14.1
   H+ + NADPH + O2 + testosterone => 19-hydroxytestosterone + H2O + NADP+  (endoplasmic reticulum)
   Genes: CYP2U1

19359. MAR07957_EXP_15, EC 1.14.14.1
   H+ + NADPH + O2 + testosterone => 19-hydroxytestosterone + H2O + NADP+  (endoplasmic reticulum)
   Genes: CYP3A4

19360. MAR07957_EXP_16, EC 1.14.14.1
   H+ + NADPH + O2 + testosterone => 19-hydroxytestosterone + H2O + NADP+  (endoplasmic reticulum)
   Genes: CYP3A7

19361. MAR07957_EXP_17, EC 1.14.14.1
   H+ + NADPH + O2 + testosterone => 19-hydroxytestosterone + H2O + NADP+  (endoplasmic reticulum)
   Genes: CYP2C19

19362. MAR07957_EXP_18, EC 1.14.14.1
   H+ + NADPH + O2 + testosterone => 19-hydroxytestosterone + H2O + NADP+  (endoplasmic reticulum)
   Genes: CYP2S1

19363. MAR07957_EXP_19, EC 1.14.14.1
   H+ + NADPH + O2 + testosterone => 19-hydroxytestosterone + H2O + NADP+  (endoplasmic reticulum)
   Genes: CYP4F11

19364. MAR07957_EXP_2, EC 1.14.14.1
   H+ + NADPH + O2 + testosterone => 19-hydroxytestosterone + H2O + NADP+  (endoplasmic reticulum)
   Genes: CYP2D6

19365. MAR07957_EXP_20, EC 1.14.14.1
   H+ + NADPH + O2 + testosterone => 19-hydroxytestosterone + H2O + NADP+  (endoplasmic reticulum)
   Genes: CYP4Z1

19366. MAR07957_EXP_21, EC 1.14.14.1
   H+ + NADPH + O2 + testosterone => 19-hydroxytestosterone + H2O + NADP+  (endoplasmic reticulum)
   Genes: CYP4F12

19367. MAR07957_EXP_22, EC 1.14.14.1
   H+ + NADPH + O2 + testosterone => 19-hydroxytestosterone + H2O + NADP+  (endoplasmic reticulum)
   Genes: CYP4X1

19368. MAR07957_EXP_23, EC 1.14.14.1
   H+ + NADPH + O2 + testosterone => 19-hydroxytestosterone + H2O + NADP+  (endoplasmic reticulum)
   Genes: CYP4F8

19369. MAR07957_EXP_24, EC 1.14.14.1
   H+ + NADPH + O2 + testosterone => 19-hydroxytestosterone + H2O + NADP+  (endoplasmic reticulum)
   Genes: CYP2B6

19370. MAR07957_EXP_25, EC 1.14.14.1
   H+ + NADPH + O2 + testosterone => 19-hydroxytestosterone + H2O + NADP+  (endoplasmic reticulum)
   Genes: CYP2F1

19371. MAR07957_EXP_26, EC 1.14.14.1
   H+ + NADPH + O2 + testosterone => 19-hydroxytestosterone + H2O + NADP+  (endoplasmic reticulum)
   Genes: CYP2A13

19372. MAR07957_EXP_27, EC 1.14.14.1
   H+ + NADPH + O2 + testosterone => 19-hydroxytestosterone + H2O + NADP+  (endoplasmic reticulum)
   Genes: CYP2A7

19373. MAR07957_EXP_28, EC 1.14.14.1
   H+ + NADPH + O2 + testosterone => 19-hydroxytestosterone + H2O + NADP+  (endoplasmic reticulum)
   Genes: CYP2A6

19374. testosterone:NADP+ 17-oxidoreductase, EC 1.1.1.62, 1.1.1.64
   4-androstene-3,17-dione + H+ + NADPH => NADP+ + testosterone  (endoplasmic reticulum)
   Genes: HSD17B1

19375. MAR07957_EXP_3, EC 1.14.14.1
   H+ + NADPH + O2 + testosterone => 19-hydroxytestosterone + H2O + NADP+  (endoplasmic reticulum)
   Genes: CYP3A5

19376. MAR07957_EXP_4, EC 1.14.14.1
   H+ + NADPH + O2 + testosterone => 19-hydroxytestosterone + H2O + NADP+  (endoplasmic reticulum)
   Genes: CYP2C18

19377. MAR07957_EXP_5, EC 1.14.14.1
   H+ + NADPH + O2 + testosterone => 19-hydroxytestosterone + H2O + NADP+  (endoplasmic reticulum)
   Genes: CYP2E1

19378. MAR07957_EXP_6, EC 1.14.14.1
   H+ + NADPH + O2 + testosterone => 19-hydroxytestosterone + H2O + NADP+  (endoplasmic reticulum)
   Genes: CYP2J2

19379. MAR07957_EXP_7, EC 1.14.14.1
   H+ + NADPH + O2 + testosterone => 19-hydroxytestosterone + H2O + NADP+  (endoplasmic reticulum)
   Genes: CYP19A1

19380. MAR07957_EXP_8, EC 1.14.14.1
   H+ + NADPH + O2 + testosterone => 19-hydroxytestosterone + H2O + NADP+  (endoplasmic reticulum)
   Genes: CYP1B1

19381. MAR07957_EXP_9, EC 1.14.14.1
   H+ + NADPH + O2 + testosterone => 19-hydroxytestosterone + H2O + NADP+  (endoplasmic reticulum)
   Genes: CYP2C9

19382. MAR07958, EC 1.14.14.1
   H+ + NADPH + O2 + testosterone => 6beta-hydroxytestosterone + H2O + NADP+  (endoplasmic reticulum)
   Genes: CYP3A7

19383. 17beta-hydroxysteroid UDP-glucuronosyltransferase, EC 2.4.1.17
   testosterone + UDP-glucuronate => testosterone glucuronide + UDP  (endoplasmic reticulum)
   Genes: UGT2B28

19384. 17beta-hydroxysteroid UDP-glucuronosyltransferase, EC 2.4.1.17
   testosterone + UDP-glucuronate => testosterone glucuronide + UDP  (endoplasmic reticulum)
   Genes: UGT2B7

19385. 17beta-hydroxysteroid UDP-glucuronosyltransferase, EC 2.4.1.17
   testosterone + UDP-glucuronate => testosterone glucuronide + UDP  (endoplasmic reticulum)
   Genes: UGT2B17

19386. 17beta-hydroxysteroid UDP-glucuronosyltransferase, EC 2.4.1.17
   testosterone + UDP-glucuronate => testosterone glucuronide + UDP  (endoplasmic reticulum)
   Genes: UGT1A1

19387. 17beta-hydroxysteroid UDP-glucuronosyltransferase, EC 2.4.1.17
   testosterone + UDP-glucuronate => testosterone glucuronide + UDP  (endoplasmic reticulum)
   Genes: UGT1A8

19388. 17beta-hydroxysteroid UDP-glucuronosyltransferase, EC 2.4.1.17
   testosterone + UDP-glucuronate => testosterone glucuronide + UDP  (endoplasmic reticulum)
   Genes: UGT1A10

19389. testosterone:NADP+ 17-oxidoreductase, EC 1.1.1.62, 1.1.1.64
   4-androstene-3,17-dione + H+ + NADPH => NADP+ + testosterone  (endoplasmic reticulum)
   Genes: HSD17B3

19390. testosterone:NADP+ 17-oxidoreductase, EC 1.1.1.62, 1.1.1.64
   4-androstene-3,17-dione + H+ + NADPH => NADP+ + testosterone  (endoplasmic reticulum)
   Genes: HSD17B7

19391. testosterone:NADP+ 17-oxidoreductase, EC 1.1.1.62, 1.1.1.64
   4-androstene-3,17-dione + H+ + NADPH => NADP+ + testosterone  (endoplasmic reticulum)
   Genes: HSD17B12

19392. testosterone:NADP+ 17-oxidoreductase, EC 1.1.1.62, 1.1.1.64
   4-androstene-3,17-dione + H+ + NADPH => NADP+ + testosterone  (endoplasmic reticulum)
   Genes: AKR1C3

19393. testosterone:NADP+ 17-oxidoreductase, EC 1.1.1.62, 1.1.1.64
   4-androstene-3,17-dione + H+ + NADPH => NADP+ + testosterone  (endoplasmic reticulum)
   Genes: HSD17B11

19394. testosterone:NADP+ 17-oxidoreductase, EC 1.1.1.62, 1.1.1.64
   4-androstene-3,17-dione + H+ + NADPH => NADP+ + testosterone  (endoplasmic reticulum)
   Genes: HSD17B8

19395. (reversible), EC 1.14.99.-
   4-androstene-3,17-dione + acetate + H2O + NADP+ => 17alpha-hydroxyprogesterone + NADPH + O2  (endoplasmic reticulum)
   Genes: CYP17A1

19396. MAR01987_EXP_1, EC 1.14.99.-
   17alpha-hydroxyprogesterone + NADPH + O2 => 4-androstene-3,17-dione + acetate + H2O + NADP+  (endoplasmic reticulum)
   Genes: CYP17A1

19397. (reversible), EC 1.14.99.-
   4-androstene-3,17-dione + acetate + H2O + NADP+ => 17alpha-hydroxyprogesterone + NADPH + O2  (endoplasmic reticulum)
   Genes: BCO2

19398. MAR01987_EXP_2, EC 1.14.99.-
   17alpha-hydroxyprogesterone + NADPH + O2 => 4-androstene-3,17-dione + acetate + H2O + NADP+  (endoplasmic reticulum)
   Genes: BCO2

19399. 5alpha-androstane-3,17-dione:NADP+ delta4-oxidoreductase, EC 1.3.1.22
   4-androstene-3,17-dione + H+ + NADPH => 5alpha-androstane-3,17-dione + NADP+  (endoplasmic reticulum)
   Genes: SRD5A3

19400. 5alpha-androstane-3,17-dione:NADP+ delta4-oxidoreductase (reversible), EC 1.3.1.22
   5alpha-androstane-3,17-dione + NADP+ => 4-androstene-3,17-dione + H+ + NADPH  (endoplasmic reticulum)
   Genes: SRD5A1

19401. 5alpha-androstane-3,17-dione:NADP+ delta4-oxidoreductase, EC 1.3.1.22
   4-androstene-3,17-dione + H+ + NADPH => 5alpha-androstane-3,17-dione + NADP+  (endoplasmic reticulum)
   Genes: SRD5A1

19402. 5alpha-androstane-3,17-dione:NADP+ delta4-oxidoreductase (reversible), EC 1.3.1.22
   5alpha-androstane-3,17-dione + NADP+ => 4-androstene-3,17-dione + H+ + NADPH  (endoplasmic reticulum)
   Genes: SRD5A2

19403. 5alpha-androstane-3,17-dione:NADP+ delta4-oxidoreductase, EC 1.3.1.22
   4-androstene-3,17-dione + H+ + NADPH => 5alpha-androstane-3,17-dione + NADP+  (endoplasmic reticulum)
   Genes: SRD5A2

19404. Androsterone:NAD+ oxidoreductase, EC 1.1.1.209, 1.1.1.213, 1.1.1.50
   5alpha-androstane-3,17-dione + H+ + NADH => androsterone + NAD+  (endoplasmic reticulum)
   Genes: AKR1C2

19405. Androsterone:NAD+ oxidoreductase, EC 1.1.1.209, 1.1.1.213, 1.1.1.50
   5alpha-androstane-3,17-dione + H+ + NADH => androsterone + NAD+  (endoplasmic reticulum)
   Genes: AKR1C1

19406. Androsterone:NAD+ oxidoreductase, EC 1.1.1.209, 1.1.1.213, 1.1.1.50
   5alpha-androstane-3,17-dione + H+ + NADH => androsterone + NAD+  (endoplasmic reticulum)
   Genes: AKR1C3

19407. Androsterone:NAD+ oxidoreductase, EC 1.1.1.209, 1.1.1.213, 1.1.1.50
   5alpha-androstane-3,17-dione + H+ + NADH => androsterone + NAD+  (endoplasmic reticulum)
   Genes: AKR1C4

19408. Androsterone:NADP+ oxidoreductase, EC 1.1.1.209, 1.1.1.213, 1.1.1.50
   5alpha-androstane-3,17-dione + H+ + NADPH => androsterone + NADP+  (endoplasmic reticulum)
   Genes: AKR1C2

19409. Androsterone:NADP+ oxidoreductase, EC 1.1.1.209, 1.1.1.213, 1.1.1.50
   5alpha-androstane-3,17-dione + H+ + NADPH => androsterone + NADP+  (endoplasmic reticulum)
   Genes: AKR1C1

19410. Androsterone:NADP+ oxidoreductase, EC 1.1.1.209, 1.1.1.213, 1.1.1.50
   5alpha-androstane-3,17-dione + H+ + NADPH => androsterone + NADP+  (endoplasmic reticulum)
   Genes: AKR1C3

19411. Androsterone:NADP+ oxidoreductase, EC 1.1.1.209, 1.1.1.213, 1.1.1.50
   5alpha-androstane-3,17-dione + H+ + NADPH => androsterone + NADP+  (endoplasmic reticulum)
   Genes: AKR1C4

19412. MAR07940_EXP_1
   4-androstene-3,17-dione + NADPH + 2 O2 => estrone + formate + 2 H2O + NADP+  (endoplasmic reticulum)
   Genes: CYP3A43

19413. MAR07940_EXP_10
   4-androstene-3,17-dione + NADPH + 2 O2 => estrone + formate + 2 H2O + NADP+  (endoplasmic reticulum)
   Genes: CYP2C8

19414. MAR07940_EXP_11
   4-androstene-3,17-dione + NADPH + 2 O2 => estrone + formate + 2 H2O + NADP+  (endoplasmic reticulum)
   Genes: CYP1A1

19415. MAR07940_EXP_12
   4-androstene-3,17-dione + NADPH + 2 O2 => estrone + formate + 2 H2O + NADP+  (endoplasmic reticulum)
   Genes: CYP1A2

19416. MAR07940_EXP_13
   4-androstene-3,17-dione + NADPH + 2 O2 => estrone + formate + 2 H2O + NADP+  (endoplasmic reticulum)
   Genes: CYP4B1

19417. MAR07940_EXP_14
   4-androstene-3,17-dione + NADPH + 2 O2 => estrone + formate + 2 H2O + NADP+  (endoplasmic reticulum)
   Genes: CYP2U1

19418. MAR07940_EXP_15
   4-androstene-3,17-dione + NADPH + 2 O2 => estrone + formate + 2 H2O + NADP+  (endoplasmic reticulum)
   Genes: CYP3A4

19419. MAR07940_EXP_16
   4-androstene-3,17-dione + NADPH + 2 O2 => estrone + formate + 2 H2O + NADP+  (endoplasmic reticulum)
   Genes: CYP3A7

19420. MAR07940_EXP_17
   4-androstene-3,17-dione + NADPH + 2 O2 => estrone + formate + 2 H2O + NADP+  (endoplasmic reticulum)
   Genes: CYP2S1

19421. MAR07940_EXP_18
   4-androstene-3,17-dione + NADPH + 2 O2 => estrone + formate + 2 H2O + NADP+  (endoplasmic reticulum)
   Genes: CYP4F11

19422. MAR07940_EXP_19
   4-androstene-3,17-dione + NADPH + 2 O2 => estrone + formate + 2 H2O + NADP+  (endoplasmic reticulum)
   Genes: CYP4Z1

19423. MAR07940_EXP_2
   4-androstene-3,17-dione + NADPH + 2 O2 => estrone + formate + 2 H2O + NADP+  (endoplasmic reticulum)
   Genes: CYP2D6

19424. MAR07940_EXP_20
   4-androstene-3,17-dione + NADPH + 2 O2 => estrone + formate + 2 H2O + NADP+  (endoplasmic reticulum)
   Genes: CYP4F12

19425. MAR07940_EXP_21
   4-androstene-3,17-dione + NADPH + 2 O2 => estrone + formate + 2 H2O + NADP+  (endoplasmic reticulum)
   Genes: CYP4X1

19426. MAR07940_EXP_22
   4-androstene-3,17-dione + NADPH + 2 O2 => estrone + formate + 2 H2O + NADP+  (endoplasmic reticulum)
   Genes: CYP4F8

19427. MAR07940_EXP_23
   4-androstene-3,17-dione + NADPH + 2 O2 => estrone + formate + 2 H2O + NADP+  (endoplasmic reticulum)
   Genes: CYP2B6

19428. MAR07940_EXP_24
   4-androstene-3,17-dione + NADPH + 2 O2 => estrone + formate + 2 H2O + NADP+  (endoplasmic reticulum)
   Genes: CYP2F1

19429. MAR07940_EXP_25
   4-androstene-3,17-dione + NADPH + 2 O2 => estrone + formate + 2 H2O + NADP+  (endoplasmic reticulum)
   Genes: CYP2A13

19430. MAR07940_EXP_26
   4-androstene-3,17-dione + NADPH + 2 O2 => estrone + formate + 2 H2O + NADP+  (endoplasmic reticulum)
   Genes: CYP2A7

19431. MAR07940_EXP_27
   4-androstene-3,17-dione + NADPH + 2 O2 => estrone + formate + 2 H2O + NADP+  (endoplasmic reticulum)
   Genes: CYP2A6

19432. MAR07940_EXP_3
   4-androstene-3,17-dione + NADPH + 2 O2 => estrone + formate + 2 H2O + NADP+  (endoplasmic reticulum)
   Genes: CYP3A5

19433. MAR07940_EXP_4
   4-androstene-3,17-dione + NADPH + 2 O2 => estrone + formate + 2 H2O + NADP+  (endoplasmic reticulum)
   Genes: CYP2C18

19434. MAR07940_EXP_5
   4-androstene-3,17-dione + NADPH + 2 O2 => estrone + formate + 2 H2O + NADP+  (endoplasmic reticulum)
   Genes: CYP2E1

19435. MAR07940_EXP_6
   4-androstene-3,17-dione + NADPH + 2 O2 => estrone + formate + 2 H2O + NADP+  (endoplasmic reticulum)
   Genes: CYP2J2

19436. MAR07940_EXP_7
   4-androstene-3,17-dione + NADPH + 2 O2 => estrone + formate + 2 H2O + NADP+  (endoplasmic reticulum)
   Genes: CYP19A1

19437. MAR07940_EXP_8
   4-androstene-3,17-dione + NADPH + 2 O2 => estrone + formate + 2 H2O + NADP+  (endoplasmic reticulum)
   Genes: CYP1B1

19438. MAR07940_EXP_9
   4-androstene-3,17-dione + NADPH + 2 O2 => estrone + formate + 2 H2O + NADP+  (endoplasmic reticulum)
   Genes: CYP2C9

19439. testosterone:NAD+ 17-oxidoreductase, EC 1.1.1.239
   4-androstene-3,17-dione + H+ + NADH => NAD+ + testosterone  (endoplasmic reticulum)
   Genes: HSD17B6

19440. testosterone:NAD+ 17-oxidoreductase, EC 1.1.1.239
   4-androstene-3,17-dione + H+ + NADH => NAD+ + testosterone  (endoplasmic reticulum)
   Genes: HSD17B2

19441. testosterone:NAD+ 17-oxidoreductase, EC 1.1.1.239
   4-androstene-3,17-dione + H+ + NADH => NAD+ + testosterone  (endoplasmic reticulum)
   Genes: HSD17B8

19442. MAR07928, EC 1.14.99.10
   17alpha-hydroxyprogesterone + H+ + NADPH + O2 => 11-deoxycortisol + H2O + NADP+  (endoplasmic reticulum)
   Genes: CYP21A2

19443. MAR07938, EC 1.14.99.9
   17alpha-hydroxyprogesterone + H+ + NADPH + 0.5 O2 => 4-androstene-3,17-dione + acetaldehyde + H2O + NADP+  (endoplasmic reticulum)
   Genes: CYP17A1

19444. MAR07971_EXP_2, EC 5.3.3.1
   16alpha-hydroxydehydroepiandrosterone + H+ + NADH => 5alpha-androstane-3,17-dione + H2O + NAD+  (endoplasmic reticulum)
   Genes: HSD3B2

19445. MAR07972_EXP_1, EC 5.3.3.1
   16alpha-hydroxydehydroepiandrosterone + H+ + NADPH => 5alpha-androstane-3,17-dione + H2O + NADP+  (endoplasmic reticulum)
   Genes: HSD3B1

19446. MAR07972_EXP_2, EC 5.3.3.1
   16alpha-hydroxydehydroepiandrosterone + H+ + NADPH => 5alpha-androstane-3,17-dione + H2O + NADP+  (endoplasmic reticulum)
   Genes: HSD3B2

19447. MAR01971_EXP_2, EC 5.3.3.1
   5-androstene-3,17-dione + H+ + NAD+ => 4-androstene-3,17-dione + NADH  (endoplasmic reticulum)
   Genes: HSD3B2

19448. dehydroepiandrosterone:NAD+ oxidoreductase, EC 1.1.1.145
   dehydroepiandrosterone + NAD+ => 5-androstene-3,17-dione + H+ + NADH  (endoplasmic reticulum)
   Genes: HSD3B2

19449. 3beta-Hydroxyandrost-5-en-17-one:NAD+ 3-oxidoreductase/delta5-delta-4 isomerase, EC 5.3.3.1
   dehydroepiandrosterone + NAD+ => 4-androstene-3,17-dione + H+ + NADH  (endoplasmic reticulum)
   Genes: HSD3B1

19450. 3beta-Hydroxyandrost-5-en-17-one:NAD+ 3-oxidoreductase/delta5-delta-4 isomerase, EC 5.3.3.1
   dehydroepiandrosterone + NAD+ => 4-androstene-3,17-dione + H+ + NADH  (endoplasmic reticulum)
   Genes: HSD3B2

19451. 17alpha-Hydroxypregnenolone:NAD+ 3-oxidoreductase, EC 5.3.3.1
   17alpha-hydroxypregnenolone + NAD+ => 17alpha-hydroxyprogesterone + H+ + NADH  (endoplasmic reticulum)
   Genes: HSD3B1

19452. 17alpha-Hydroxypregnenolone:NAD+ 3-oxidoreductase, EC 5.3.3.1
   17alpha-hydroxypregnenolone + NAD+ => 17alpha-hydroxyprogesterone + H+ + NADH  (endoplasmic reticulum)
   Genes: HSD3B2

19453. MAR06837_EXP_1, EC 2.4.1.17
   reverse triiodthyronine + UDP-glucuronate => 3,3,5-triiodo-L-thyronine-beta-D-glucuronoside + H+ + UDP  (endoplasmic reticulum)
   Genes: UGT2B10

19454. MAR06837_EXP_10, EC 2.4.1.17
   reverse triiodthyronine + UDP-glucuronate => 3,3,5-triiodo-L-thyronine-beta-D-glucuronoside + H+ + UDP  (endoplasmic reticulum)
   Genes: UGT2B15

19455. MAR06837_EXP_11, EC 2.4.1.17
   reverse triiodthyronine + UDP-glucuronate => 3,3,5-triiodo-L-thyronine-beta-D-glucuronoside + H+ + UDP  (endoplasmic reticulum)
   Genes: UGT2B17

19456. MAR06837_EXP_12, EC 2.4.1.17
   reverse triiodthyronine + UDP-glucuronate => 3,3,5-triiodo-L-thyronine-beta-D-glucuronoside + H+ + UDP  (endoplasmic reticulum)
   Genes: UGT2B11

19457. MAR06837_EXP_13, EC 2.4.1.17
   reverse triiodthyronine + UDP-glucuronate => 3,3,5-triiodo-L-thyronine-beta-D-glucuronoside + H+ + UDP  (endoplasmic reticulum)
   Genes: UGT1A5

19458. MAR06837_EXP_14, EC 2.4.1.17
   reverse triiodthyronine + UDP-glucuronate => 3,3,5-triiodo-L-thyronine-beta-D-glucuronoside + H+ + UDP  (endoplasmic reticulum)
   Genes: UGT1A9

19459. MAR06837_EXP_15, EC 2.4.1.17
   reverse triiodthyronine + UDP-glucuronate => 3,3,5-triiodo-L-thyronine-beta-D-glucuronoside + H+ + UDP  (endoplasmic reticulum)
   Genes: UGT1A1

19460. MAR06837_EXP_16, EC 2.4.1.17
   reverse triiodthyronine + UDP-glucuronate => 3,3,5-triiodo-L-thyronine-beta-D-glucuronoside + H+ + UDP  (endoplasmic reticulum)
   Genes: UGT1A8

19461. MAR06837_EXP_17, EC 2.4.1.17
   reverse triiodthyronine + UDP-glucuronate => 3,3,5-triiodo-L-thyronine-beta-D-glucuronoside + H+ + UDP  (endoplasmic reticulum)
   Genes: UGT1A10

19462. MAR06837_EXP_18, EC 2.4.1.17
   reverse triiodthyronine + UDP-glucuronate => 3,3,5-triiodo-L-thyronine-beta-D-glucuronoside + H+ + UDP  (endoplasmic reticulum)
   Genes: UGT1A3

19463. MAR06837_EXP_19, EC 2.4.1.17
   reverse triiodthyronine + UDP-glucuronate => 3,3,5-triiodo-L-thyronine-beta-D-glucuronoside + H+ + UDP  (endoplasmic reticulum)
   Genes: UGT1A7

19464. MAR06837_EXP_2, EC 2.4.1.17
   reverse triiodthyronine + UDP-glucuronate => 3,3,5-triiodo-L-thyronine-beta-D-glucuronoside + H+ + UDP  (endoplasmic reticulum)
   Genes: UGT2A3

19465. MAR06837_EXP_20, EC 2.4.1.17
   reverse triiodthyronine + UDP-glucuronate => 3,3,5-triiodo-L-thyronine-beta-D-glucuronoside + H+ + UDP  (endoplasmic reticulum)
   Genes: UGT1A4

19466. MAR06837_EXP_3, EC 2.4.1.17
   reverse triiodthyronine + UDP-glucuronate => 3,3,5-triiodo-L-thyronine-beta-D-glucuronoside + H+ + UDP  (endoplasmic reticulum)
   Genes: UGT2B28

19467. MAR06837_EXP_4, EC 2.4.1.17
   reverse triiodthyronine + UDP-glucuronate => 3,3,5-triiodo-L-thyronine-beta-D-glucuronoside + H+ + UDP  (endoplasmic reticulum)
   Genes: UGT3A1

19468. MAR06837_EXP_5, EC 2.4.1.17
   reverse triiodthyronine + UDP-glucuronate => 3,3,5-triiodo-L-thyronine-beta-D-glucuronoside + H+ + UDP  (endoplasmic reticulum)
   Genes: UGT2B4

19469. MAR06837_EXP_6, EC 2.4.1.17
   reverse triiodthyronine + UDP-glucuronate => 3,3,5-triiodo-L-thyronine-beta-D-glucuronoside + H+ + UDP  (endoplasmic reticulum)
   Genes: UGT1A6

19470. MAR06837_EXP_7, EC 2.4.1.17
   reverse triiodthyronine + UDP-glucuronate => 3,3,5-triiodo-L-thyronine-beta-D-glucuronoside + H+ + UDP  (endoplasmic reticulum)
   Genes: UGT3A2

19471. MAR06837_EXP_8, EC 2.4.1.17
   reverse triiodthyronine + UDP-glucuronate => 3,3,5-triiodo-L-thyronine-beta-D-glucuronoside + H+ + UDP  (endoplasmic reticulum)
   Genes: UGT2B7

19472. MAR06837_EXP_9, EC 2.4.1.17
   reverse triiodthyronine + UDP-glucuronate => 3,3,5-triiodo-L-thyronine-beta-D-glucuronoside + H+ + UDP  (endoplasmic reticulum)
   Genes: UGT2A1

19473. Pregnenolone-sulfate sulfohydrolase, EC 3.1.6.2
   H2O + pregnenolone sulfate => H+ + pregnenolone + sulfate  (endoplasmic reticulum)
   Genes: STS

19474. MAR01945, EC 1.14.99.9
   H+ + NADPH + O2 + pregnenolone => 17alpha-hydroxypregnenolone + H2O + NADP+  (endoplasmic reticulum)
   Genes: CYP17A1

19475. Pregnenolone:NAD+ 3-oxidoreductase, EC 5.3.3.1
   NAD+ + pregnenolone => H+ + NADH + progesterone  (endoplasmic reticulum)
   Genes: HSD3B1

19476. MAR07932, EC 1.14.99.10
   H+ + NADPH + O2 + progesterone => 11-deoxycorticosterone + H2O + NADP+  (endoplasmic reticulum)
   Genes: CYP21A2

19477. MAR07937, EC 1.14.99.9
   H+ + NADPH + O2 + progesterone => 17alpha-hydroxyprogesterone + H2O + NADP+  (endoplasmic reticulum)
   Genes: CYP17A1

19478. Pregnenolone:NAD+ 3-oxidoreductase, EC 5.3.3.1
   NAD+ + pregnenolone => H+ + NADH + progesterone  (endoplasmic reticulum)
   Genes: HSD3B2

19479. Cholesterol-sulfate sulfohydrolase, EC 3.1.6.2
   cholesterol-sulfate + H2O => cholesterol + H+ + sulfate  (endoplasmic reticulum)
   Genes: STS

19480. 3beta-Hydroxyandrost-5-en-17-one 3-sulfate sulfohydrolase, EC 3.1.6.2
   dehydroepiandrosterone sulfate + H2O => dehydroepiandrosterone + H+ + sulfate  (endoplasmic reticulum)
   Genes: STS

19481. MAR07996, EC 1.14.13.15
   H+ + NADPH + O2 + vitamin D2 => 25-hydroxyvitamin D2 + H2O + NADP+  (mitochondria)
   Genes: CYP27A1

19482. MAR07999, EC 1.14.13.126
   25-hydroxyvitamin D2 + H+ + NADPH + O2 => 24R,25-dihyoxyvitamin D2 + H2O + NADP+  (mitochondria)
   Genes: CYP24A1

19483. MAR08003
   24R,25-dihyoxyvitamin D2 + H+ + NADPH + O2 => 1-alpha,24R,25-trihydroxyvitamin D2 + H2O + NADP+  (mitochondria)

19484. MAR08004
   25-hydroxyvitamin D2 + H+ + NADPH + O2 => 1-alpha,25-dihydroxyvitamin D2 + H2O + NADP+  (mitochondria)
   Genes: LRP2 and CUBN and CYP27B1 and GC

19485. MAR08005
   1-alpha,25-dihydroxyvitamin D2 + H+ + NADPH + O2 => 1-alpha,24R,25-trihydroxyvitamin D2 + H2O + NADP+  (mitochondria)